# Pinene, camphor and geraniol degradation - Microbulbifer sp. CNSA002
KEGG pathway mcns00907
Organism: Microbulbifer sp. CNSA002 (Prokaryotes > Bacteria > other Gammaproteobacteria > Microbulbifer)
Derived from the reference map by orthology, which does not show that the pathway is active here.
Only part of this genome's gene assignments is listed here.
Class: Metabolism > Metabolism of terpenoids and polyketides

Reactions:
Geraniol => Geranial. Geraniol + NADP+ <=> Geranial + NADPH + H+ (R03581, EC 1.1.1.183). Catalysed by alcohol/geraniol dehydrogenase (NADP+): ACG1BZ_09080.
Geranoyl-CoA => 3-(4-Methylpent-3-en-1-yl)pent-2-enedioyl-CoA. ATP + Geranoyl-CoA + HCO3- <=> ADP + Orthophosphate + 3-(4-Methylpent-3-en-1-yl)pent-2-enedioyl-CoA (R03494, EC 6.4.1.5). Catalysed by geranyl-CoA carboxylase alpha subunit: ACG1BZ_09875; geranyl-CoA carboxylase beta subunit: ACG1BZ_09890.
3-(4-Methylpent-3-en-1-yl)pent-2-enedioyl-CoA => 3-Hydroxy-3-(4-methylpent-3-en-1-yl)glutaryl-CoA. 3-Hydroxy-3-(4-methylpent-3-en-1-yl)glutaryl-CoA <=> 3-(4-Methylpent-3-en-1-yl)pent-2-enedioyl-CoA + H2O (R03493, EC 4.2.1.57). Catalysed by isohexenylglutaconyl-CoA hydratase: ACG1BZ_09880.
3-Hydroxy-3-(4-methylpent-3-en-1-yl)glutaryl-CoA => 7-Methyl-3-oxo-6-octenoyl-CoA. 3-Hydroxy-3-(4-methylpent-3-en-1-yl)glutaryl-CoA <=> 7-Methyl-3-oxo-6-octenoyl-CoA + Acetate (R08090, EC 4.1.3.4). Catalysed by hydroxymethylglutaryl-CoA lyase: ACG1BZ_01840.
7-Methyl-3-oxo-6-octenoyl-CoA => 5-Methylhex-4-enoyl-CoA. 7-Methyl-3-oxo-6-octenoyl-CoA + CoA <=> 5-Methylhex-4-enoyl-CoA + Acetyl-CoA (R08091, EC 2.3.1.16). Catalysed by acetyl-CoA acyltransferase: fadA (ACG1BZ_08200), ACG1BZ_12710.
(2E)-5-Methylhexa-2,4-dienoyl-CoA => 3-Hydroxy-5-methylhex-4-enoyl-CoA. (2E)-5-Methylhexa-2,4-dienoyl-CoA + H2O <=> 3-Hydroxy-5-methylhex-4-enoyl-CoA (R08093, EC 4.2.1.17). Catalysed by 3-hydroxyacyl-CoA dehydrogenase / enoyl-CoA hydratase / 3-hydroxybutyryl-CoA epimerase: ACG1BZ_21515; 3-hydroxyacyl-CoA dehydrogenase / enoyl-CoA hydratase / 3-hydroxybutyryl-CoA epimerase / enoyl-CoA isomerase: fadB (ACG1BZ_08195).
3-Hydroxy-5-methylhex-4-enoyl-CoA => 5-Methyl-3-oxo-4-hexenoyl-CoA. 3-Hydroxy-5-methylhex-4-enoyl-CoA + NAD+ <=> 5-Methyl-3-oxo-4-hexenoyl-CoA + NADH + H+ (R08094, EC 1.1.1.35). Catalysed by 3-hydroxyacyl-CoA dehydrogenase / enoyl-CoA hydratase / 3-hydroxybutyryl-CoA epimerase: ACG1BZ_21515; 3-hydroxyacyl-CoA dehydrogenase / enoyl-CoA hydratase / 3-hydroxybutyryl-CoA epimerase / enoyl-CoA isomerase: fadB.
5-Methyl-3-oxo-4-hexenoyl-CoA => 3-Methylcrotonyl-CoA. 5-Methyl-3-oxo-4-hexenoyl-CoA + CoA <=> 3-Methylcrotonyl-CoA + Acetyl-CoA (R08095, EC 2.3.1.16). Catalysed by acetyl-CoA acyltransferase: fadA, ACG1BZ_12710.
cis-2-Methyl-5-isopropylhexa-2,5-dienoyl-CoA => 3-Hydroxy-2,6-dimethyl-5-methylene-heptanoyl-CoA. cis-2-Methyl-5-isopropylhexa-2,5-dienoyl-CoA + H2O <=> 3-Hydroxy-2,6-dimethyl-5-methylene-heptanoyl-CoA (R06411, EC 4.2.1.17). Catalysed by 3-hydroxyacyl-CoA dehydrogenase / enoyl-CoA hydratase / 3-hydroxybutyryl-CoA epimerase: ACG1BZ_21515; 3-hydroxyacyl-CoA dehydrogenase / enoyl-CoA hydratase / 3-hydroxybutyryl-CoA epimerase / enoyl-CoA isomerase: fadB.
trans-2-Methyl-5-isopropylhexa-2,5-dienoyl-CoA => 3-Hydroxy-2,6-dimethyl-5-methylene-heptanoyl-CoA. trans-2-Methyl-5-isopropylhexa-2,5-dienoyl-CoA + H2O <=> 3-Hydroxy-2,6-dimethyl-5-methylene-heptanoyl-CoA (R06412, EC 4.2.1.17). Catalysed by 3-hydroxyacyl-CoA dehydrogenase / enoyl-CoA hydratase / 3-hydroxybutyryl-CoA epimerase: ACG1BZ_21515; 3-hydroxyacyl-CoA dehydrogenase / enoyl-CoA hydratase / 3-hydroxybutyryl-CoA epimerase / enoyl-CoA isomerase: fadB.
Nerol => cis-Citral. Nerol + NADP+ <=> cis-Citral + NADPH + H+ (R08083, EC 1.1.1.183). Catalysed by alcohol/geraniol dehydrogenase (NADP+): ACG1BZ_09080.
